guanine and guanosine salvage in Hyphomicrobium nitrativorans
Subsystem of Hyphomicrobium-nitrativorans (paromita98/RECONSTRUCTION-OF-GENOME-SCALE-METABOLIC-MODEL), a genome-scale metabolic model of Hyphomicrobium nitrativorans. It holds 18 reactions and 1 gene.

reaction | equation | compartment | EC | gene rule | PMID
Adenosine:phosphate alpha-D-ribosyltransferase | Phosphate + Adenosine ⇌ Adenine + Ribose 1-phosphate | cytosol | 2.4.2.1 | - | -
AMP:diphosphate phospho-D-ribosyltransferase | Adenine + PRPP → H+ + AMP + PPi | cytosol | 2.4.2.7 | NC_022997_1_3617903_3617388 | -
Deoxyadenosine:orthophosphate ribosyltransferase | Phosphate + Deoxyadenosine ⇌ Adenine + deoxyribose-1-phosphate | cytosol | 2.4.2.1 | - | -
Deoxyguanosine:orthophosphate ribosyltransferase | Phosphate + Deoxyguanosine ⇌ Guanine + deoxyribose-1-phosphate | cytosol | 2.4.2.1 | - | -
GMP:diphosphate 5-phospho-alpha-D-ribosyltransferase | PRPP + Guanine → H+ + PPi + GMP | cytosol | 2.4.2.7 | NC_022997_1_3617903_3617388 | -
guanosine:phosphate alpha-D-ribosyltransferase | Phosphate + Guanosine ⇌ Ribose 1-phosphate + Guanine | cytosol | 2.4.2.1 | - | -
inosine:phosphate alpha-D-ribosyltransferase | Phosphate + Inosine ⇌ Ribose 1-phosphate + HYXN | cytosol | 2.4.2.1 | - | -
IMP:diphosphate phospho-D-ribosyltransferase | PRPP + HYXN → H+ + PPi + IMP | cytosol | 2.4.2.8 | - | -
Deoxyinosine:orthophosphate ribosyltransferase | Phosphate + Deoxyinosine ⇌ HYXN + deoxyribose-1-phosphate | cytosol | 2.4.2.1 | - | -
deoxyuridine:orthophosphate 2-deoxy-D-ribosyltransferase | Phosphate + Deoxyuridine ⇌ Uracil + deoxyribose-1-phosphate | cytosol | 2.4.2.1 | - | -
purine-nucleoside:phosphate ribosyltransferase | Phosphate + Nebularine ⇌ Ribose 1-phosphate + Purine | cytosol | 2.4.2.1 | - | -
N-Ribosylnicotinamide:orthophosphate ribosyltransferase | Phosphate + N-Ribosylnicotinamide → H+ + Ribose 1-phosphate + Nicotinamide | cytosol | 2.4.2.1 | - | -
Nicotinate D-ribonucleoside:orthophosphate ribosyltransferase | Phosphate + Nicotinate D-ribonucleoside → H+ + Ribose 1-phosphate + Niacin | cytosol | 2.4.2.1 | - | -
Xanthosine:orthophosphate ribosyltransferase | Phosphate + Xanthosine → Ribose 1-phosphate + XAN | cytosol | 2.4.2.1 | - | -
XMP:pyrophosphate phosphoribosyltransferase | PRPP + XAN → H+ + PPi + XMP | cytosol | 2.4.2.8 | - | -
6-thioinosine 5'-monophosphate:diphosphate phospho-D-ribosyltransferase | PRPP + Mercaptopurine ⇌ PPi + 6-Thioinosine 5'-monophosphate | cytosol | 2.4.2.8 | - | -
6-methylthiopurine 5'-monophosphate ribonucleotide:diphosphate phospho-D-ribosyltransferase | PRPP + 6-Methylmercaptopurine → PPi + 6-Methylthioinosine-5'-monophosphate | cytosol | 2.4.2.8 | - | -
6-thioguanosine monophosphate:diphosphate phospho-D-ribosyltransferase | PRPP + Thioguanine ⇌ PPi + 6-Thioguanosine monophosphate | cytosol | 2.4.2.8 | - | -